KBase model GCF_000184745.1: Starch and sucrose metabolism
Organism: Variovorax paradoxus EPS
7 reactions and 6 genes.
The model file names no subsystems; reactions are grouped by the subsystem or pathway that their identifiers have in BiGG, VMH, KEGG or MetaCyc, so a group may be only a fragment of its pathway.

1. maltose glucohydrolase (rxn00022_c0), EC 3.2.1.20
   H2O + Maltose -> 2 D-Glucose  (cytosol)
   Genes: VARPA_RS02220

2. Maltose alpha-D-glucosylmutase (rxn01134_c0), EC 5.4.99.16
   Maltose <-> TRHL  (cytosol)
   Genes: VARPA_RS14990

3. ATP:alpha-D-glucose-1-phosphate adenylyltransferase (rxn00695_c0), EC 2.7.7.27
   ATP + Glucose-1-phosphate <-> PPi + ADPglucose  (cytosol)
   Genes: VARPA_RS02205

4. cellobiose glucohydrolase (rxn00020_c0), EC 3.2.1.21
   H2O + CELB -> 2 beta-D-Glucose  (cytosol)
   Genes: VARPA_RS17770

5. Trehalose-6-phosphate phosphohydrolase (rxn02004_c0), EC 3.1.3.12
   H2O + Trehalose 6-phosphate -> Phosphate + TRHL  (cytosol)
   Genes: VARPA_RS05250

6. beta-D-Glucose 1-phosphate 1,6-phosphomutase (rxn01967_c0), EC 5.4.2.6
   beta-D-Glucose 1-phosphate <-> beta-D-Glucose 6-phosphate  (cytosol)
   Genes: VARPA_RS21840

7. cellobiose glucohydrolase (rxn00222_c0), EC 3.2.1.21, 3.2.1.74
   H2O + CELB -> 2 D-Glucose  (cytosol)
   Genes: VARPA_RS17770

Genes: VARPA_RS02220, VARPA_RS14990, VARPA_RS02205, VARPA_RS17770, VARPA_RS05250, VARPA_RS21840